target_model_Cluster15_nrps (kaist-sbml/gem): genome-scale metabolic model of an organism or community that the file does not name
File target_model_Cluster15_nrps.xml in the GitHub repository kaist-sbml/gem.

The model has 1887 reactions, 1869 metabolites and 1393 genes. Metabolites by compartment: cytoplasm 1459, extracellular 410.

Subsystems (reactions, genes):
- Cell Envelope Biosynthesis: 229, 61
- Exchange: 205, 0
- Cofactor and Prosthetic Group Biosynthesis: 199, 166
- Glycerophospholipid Metabolism: 194, 18
- Transport, Membrane: 158, 270
- Nucleotide Salvage Pathway: 95, 44
- Alternate Carbon Metabolism: 85, 135
- Membrane Lipid Metabolism: 45, 37
- Inorganic Ion Transport and Metabolism: 44, 130
- Arginine and Proline Metabolism: 35, 62
- Valine, Leucine, and Isoleucine Metabolism: 30, 64
- Metabolism of xenobiotics by cytochrome P450: 29, 10
- Tyrosine, Tryptophan, and Phenylalanine Metabolism: 28, 33
- Purine and Pyrimidine Biosynthesis: 21, 24
- Glycolysis/Gluconeogenesis: 20, 38
- Methionine Metabolism: 18, 17
- Threonine and Lysine Metabolism: 18, 50
- tRNA Charging: 18, 23
- Oxidative Phosphorylation: 16, 76
- Galactose metabolism: 15, 7
- Reactions with no subsystem: 15, 20
- Pentose Phosphate Pathway: 14, 27
- Histidine Metabolism: 13, 16
- Unassigned: 13, 39
- Cysteine Metabolism: 11, 17
- Citric Acid Cycle: 10, 21
- Murein Biosynthesis: 10, 7
- Purine metabolism: 10, 20
- Murein Recycling: 9, 4
- Porphyrin and chlorophyll metabolism: 9, 8
- Tryptophan metabolism: 9, 11
- Pyrimidine metabolism: 9, 19
- Folate Metabolism: 8, 28
- Glycine and Serine Metabolism: 8, 14
- Steroid hormone biosynthesis: 8, 1
- Amino sugar and nucleotide sugar metabolism: 8, 12
- Alanine and Aspartate Metabolism: 7, 17
- Anaplerotic Reactions: 7, 9
- Inositol Phosphate Metabolism: 7, 8
- Pyruvate Metabolism: 7, 18
- alpha-Linolenic acid metabolism: 7, 14
- Glycolysis / Gluconeogenesis: 7, 5
- Starch and sucrose metabolism: 7, 8
- Fructose and mannose metabolism: 7, 9
- Drug metabolism - other enzymes: 7, 7
- Glutamate Metabolism: 6, 8
- Propanoate Metabolism: 6, 26
- Valine, leucine and isoleucine degradation: 6, 3
- Glycerolipid metabolism: 6, 7
- Nitrogen Metabolism: 5, 10
- Teichoic Acid Biosynthesis: 5, 0
- Glycine, serine and threonine metabolism: 5, 6
- Limonene and pinene degradation: 5, 3
- Sphingolipid metabolism: 5, 5
- Chloroalkane and chloroalkene degradation: 5, 3
- Benzoate Metabolism: 4, 5
- Cysteine and methionine metabolism: 4, 5
- Pentose phosphate pathway: 4, 3
- Pentose and glucuronate interconversions: 4, 3
- Glutathione metabolism: 4, 11
- Drug metabolism - cytochrome P450: 4, 9
- Butanoate Metabolism: 3, 9
- Glycerophospholipid metabolism: 3, 13
- Glycosaminoglycan degradation: 3, 4
- Ether lipid metabolism: 3, 13
- Arginine and proline metabolism: 3, 2
- Carotenoid biosynthesis: 3, 2
- Fatty acid biosynthesis: 3, 2
- Glyoxylate Metabolism: 2, 6
- Nicotinate and nicotinamide metabolism: 2, 43
- Histidine metabolism: 2, 2
- Zeatin biosynthesis: 2, 2
- Naphthalene degradation: 2, 2
- Fatty acid degradation: 2, 3
- Glycosphingolipid biosynthesis - globo series: 2, 3
- Biosynthesis of unsaturated fatty acids: 2, 2
- Steroid degradation: 2, 1
- Ascorbate and aldarate metabolism: 2, 3
- Phenylalanine metabolism: 2, 2
- Propanoate metabolism: 2, 2
- beta-Alanine metabolism: 2, 2
- Thiamine metabolism: 2, 6
- Peptidoglycan biosynthesis: 2, 3
- Glycosphingolipid biosynthesis - ganglio series: 2, 4
- Streptomycin biosynthesis: 2, 2
- Selenocompound metabolism: 2, 2
- Retinol metabolism: 1, 2
- Various types of N-glycan biosynthesis: 1, 2
- Sulfur metabolism: 1, 1
- Other types of O-glycan biosynthesis: 1, 1
- Biosynthesis of ansamycins: 1, 2
- Styrene degradation: 1, 1
- Nitrotoluene degradation: 1, 2
- Geraniol degradation: 1, 1
- Vitamin B6 metabolism: 1, 1
- Lysine degradation: 1, 1
- Carbon fixation in photosynthetic organisms: 1, 2
- Inositol phosphate metabolism: 1, 1
- Biosynthesis of 12-, 14- and 16-membered macrolides: 1, 4
- Fatty acid elongation: 1, 1
- Penicillin and cephalosporin biosynthesis: 1, 6
- Methane metabolism: 1, 2
- Caffeine metabolism: 1, 2
- Aminobenzoate degradation: 1, 1
- One carbon pool by folate: 1, 1
- Tyrosine metabolism: 1, 2
- Sesquiterpenoid and triterpenoid biosynthesis: 1, 1
- Arachidonic acid metabolism: 1, 11
- Linoleic acid metabolism: 1, 11

Biomass reaction S. coelicolor biomass objective function - with 75.7 GAM estimate: 0.000344 phosphatidylinositol (diisohexadecanoyl, iso-C16:0) + 0.000349 phosphatidylethanolamine (ditetradecanoyl, n-C14:0) + 0.000735 1,2-diante-isopentadecanoyl-sn-glycerol 3-phosphate + 0.002387 Heme A + 0.00258 Menaquinol 9 + 0.002198 Undecaprenyl diphosphate + 0.005085 S-Adenosyl-L-methionine + 0.000293 phosphatidylinositol (diante-isopentadecanoyl, ante-iso-C15:0) + 0.016297 dGTP + 0.016297 dATP + 0.60978 L-Alanine + 0.002273 Triacylglycerol (triisopentadecanoyl, iso-C15:0) + 0.000218 phosphatidylethanolamine (dipentadecanoyl, n-C15:0) + 0.010787 lipoate (protein bound) + 0.004952 Chloride + 0.001616 phosphatidylethanolamine (diisoheptadecanoyl, iso-C17:0) + 0.004309 10-Formyltetrahydrofolate + 0.030136 two disacharide linked murein units, tetrapeptide corsslinked tetrapeptide (A2pm->D-ala) (middle of chain) + 0.13981 L-Leucine + 0.002427 Heme O + 0.003997 phosphatidylethanolamine (dihexadecanoyl, n-C16:0) + 5.9e-05 phosphatidylinositol (diisotetradecanoyl, iso-C14:0) + 0.003066 Nicotinamide adenine dinucleotide + 0.00097 cardiolipin (ante-isotetraheptadecanoyl, ante-iso-C17:0) + 0.000227 Triacylglycerol (tripentadecanoyl, n-C15:0) + 0.011698 [2Fe-2S] iron-sulfur cluster + 0.00416 Triacylglycerol (trihexadecanoyl, n-C16:0) + 0.000269 phosphatidylinositol (diante-isoheptadecanoyl, ante-iso-C17:0) + 0.000364 Triacylglycerol (tritetradecanoyl, n-C14:0) + 0.012379 Ammonium + 0.083227 UDP-N-acetyl-D-glucosamine + 0.00274 Nicotinamide adenine dinucleotide phosphate - reduced + 0.000213 cardiolipin (isotetratetradecanoyl, iso-C14:0) + 0.13521 L-Phenylalanine + 0.022527 Putrescine + 0.000125 phosphatidylinositol (diisoheptadecanoyl, iso-C17:0) + 0.00481 Thiamine diphosphate + 0.02984 two linked disacharide tetrapeptide murein units (uncrosslinked, middle of chain) + 0.005849 [4Fe-4S] iron-sulfur cluster + 0.001286 Adenosylcobalamin + 0.1418 L-Glutamine + 0.001116 cardiolipin (tetrahexadecanoyl, n-C16:0) + 0.019494 1,5-Diaminopentane + 1.7e-05 phosphatidylinositol (dipentadecanoyl, n-C15:0) + 0.000764 phosphatidylethanolamine (diisotetradecanoyl, iso-C14:0) + 0.004952 Calcium + 0.10035 GTP + 0.17554 UTP + 7e-06 Molybdate + 0.002184 phosphatidylethanolamine (diisopentadecanoyl, iso-C15:0) + 0.002236 Siroheme + 0.000676 1,2-diante-isoheptadecanoyl-sn-glycerol 3-phosphate + 0.003933 Triacylglycerol (triante-isopentadecanoyl, ante-iso-C15:0) + 6.1e-05 cardiolipin (tetrapentadecanoyl, n-C15:0) + 0.00235 molybdopterin guanine dinucleotide + 0.000324 Zinc + 0.004433 phosphatidylethanolamine (diisohexadecanoyl, iso-C16:0) + 9.8e-05 cardiolipin (tetratetradecanoyl, n-C14:0) + 0.12059 L-Methionine + 0.001282 bis-molybdopterin guanine dinucleotide + 0.087643 Trehalose + 0.008253 magnesium + 0.06539 L-Tyrosine + 0.18599 L-Aspartate + 0.13226 CTP + 0.008349 Biotin + 0.000451 cardiolipin (isotetraheptadecanoyl, iso-C17:0) + 6.8e-05 1,2-ditetradecanoyl-sn-glycerol 3-phosphate + 0.000778 1,2-dihexadecanoyl-sn-glycerol 3-phosphate + 0.00446 5,10-Methylenetetrahydrofolate + 0.013699 Spermidine + 0.009842 Spermine + 0.001238 cardiolipin (isotetrahexadecanoyl, iso-C16:0) + 0.26691 L-Threonine + 0.0708 L-Lysine + 0.007428 Fe3+ + 75.8105 ATP + 0.07991 L-Histidine + 0.000863 1,2-diisohexadecanoyl-sn-glycerol 3-phosphate + 0.24831 L-Isoleucine + 0.004126 Sulfate + 0.37332 L-Proline + 0.003536 glycerol teichoic acid (n=25), unlinked, D-ala substituted + 0.005397 Riboflavin + 0.21339 L-Serine + 0.000287 cardiolipin (tetrahexadec-9-enoyl, n-C16:1) + 8e-05 phosphatidylinositol (dihexadec-9enoyl, n-C16:1) + 71.6244 H2O + 0.003778 phosphatidylethanolamine (diante-isopentadecanoyl, ante-iso-C15:0) + 2.7e-05 phosphatidylinositol (ditetradecanoyl, n-C14:0) + 0.00266 Coenzyme A + 0.166453 UDPgalactose + 0.18569 potassium + 0.001026 phosphatidylethanolamine (dihexadec-9enoyl, n-C16:1) + 0.000796 Triacylglycerol (triisotetradecanoyl, iso-C14:0) + 0.042326 dTTP + 0.004431 5-Methyltetrahydrofolate + 0.18343 L-Asparagine + 0.002744 Nicotinamide adenine dinucleotide phosphate + 0.002592 Flavin adenine dinucleotide oxidized + 0.042326 dCTP + 4.2e-05 1,2-dipentadecanoyl-sn-glycerol 3-phosphate + 0.000149 1,2-diisotetradecanoyl-sn-glycerol 3-phosphate + 0.154187 Glycogen + 0.0002 1,2-dihexadec-9-enoyl-sn-glycerol 3-phosphate + 0.004185 mycothiol (reduced) + 0.10195 L-Arginine + 0.004581 5,6,7,8-Tetrahydrofolate + 2.4e-05 Co2+ + 0.000314 1,2-diisoheptadecanoyl-sn-glycerol 3-phosphate + 0.008287 Pyridoxal 5'-phosphate + 0.003062 Nicotinamide adenine dinucleotide - reduced + 0.000674 Cu2+ + 0.22152 L-Valine + 0.000658 Mn2+ + 0.001068 Triacylglycerol (trihexadec-9-enoyl, n-C16:1) + 0.004614 Triacylglycerol (triisohexadecanoyl, iso-C16:0) + 0.08069 L-Cysteine + 0.00061 cardiolipin (isotetrapentadecanoyl, iso-C15:0) + 0.003536 glycerol teichoic acid (n=25), unlinked, glucose substituted + 0.000425 1,2-diisopentadecanoyl-sn-glycerol 3-phosphate + 0.003306 Protoheme + 0.25085 L-Glutamate + 0.00031 phosphatidylinositol (dihexadecanoyl, n-C16:0) + 0.000307 nickel + 0.003536 glycerol teichoic acid (n=25), unlinked, unsubstituted + 0.000169 phosphatidylinositol (diisopentadecanoyl, iso-C15:0) + 0.001682 Triacylglycerol (triisoheptadecanoyl, iso-C17:0) + 0.006388 Fe2+ + 0.003614 Triacylglycerol (triante-isoheptadecanoyl, ante-iso-C17:0) + 0.001055 cardiolipin (ante-isotetrapentadecanoyl, ante-iso-C15:0) + 0.03275 L-Tryptophan + 0.55317 Glycine + 0.003472 phosphatidylethanolamine (diante-isoheptadecanoyl, ante-iso-C17:0) => 0.635847 Diphosphate + 75.7 ADP + 75.7 Phosphate + 76.5855 H+ + 0.24968 UDP